Pathway: Chloroalkane and chloroalkene degradation - Sulfurospirillum diekertiae JPD-1
KEGG pathway sulj00625
Organism: Sulfurospirillum diekertiae JPD-1 (Prokaryotes > Bacteria > Campylobacterota > Sulfurospirillum)
Projected from a reference pathway through KEGG orthologs, so not all of it need apply to this organism.
Class: Metabolism > Xenobiotics biodegradation and metabolism

Reactions
- Chloroacetaldehyde => Chloroacetic acid. Chloroacetaldehyde + NAD+ + H2O <=> Chloroacetic acid + NADH + H+ (R05286, EC 1.2.1.3). Catalysed by aldehyde dehydrogenase (NAD+): SJPD1_0185.
- Chloroacetic acid => Glycolate. Chloroacetic acid + H2O <=> Glycolate + Hydrochloric acid (R05287, EC 3.8.1.3). Catalysed by haloacetate dehalogenase: SJPD1_1268.
- trans-3-Chloroallyl aldehyde => trans-3-Chloroacrylic acid. trans-3-Chloroallyl aldehyde + H2O <=> trans-3-Chloroacrylic acid + 2 H+ (R05237, EC 1.2.1.3). Catalysed by aldehyde dehydrogenase (NAD+): SJPD1_0185.
- cis-3-Chloroallyl aldehyde => cis-3-Chloroacrylic acid. cis-3-Chloroallyl aldehyde + H2O <=> cis-3-Chloroacrylic acid + 2 H+ (R05238, EC 1.2.1.3). Catalysed by aldehyde dehydrogenase (NAD+): SJPD1_0185.
- Acetylene => Ethylene. Acetylene + Reduced ferredoxin + 2 H+ + ATP + H2O <=> Ethylene + Oxidized ferredoxin + ADP + Orthophosphate (R05496, EC 1.18.6.1). Catalysed by nitrogenase delta subunit: SJPD1_1622; nitrogenase molybdenum-iron protein alpha chain: SJPD1_1623, SJPD1_1286; nitrogenase iron protein NifH: SJPD1_1284; nitrogenase molybdenum-iron protein beta chain: SJPD1_1621, SJPD1_1287.
- Tetrachloroethene => Trichloroethene. Tetrachloroethene + 2 H+ <=> Trichloroethene + Hydrochloric acid (R05499, EC 1.21.99.5). Catalysed by tetrachloroethene reductive dehalogenase: SJPD1_1504; tetrachloroethene reductive dehalogenase membrane anchor: SJPD1_1505.
- Trichloroethene => trans-1,2-Dichloroethene. Trichloroethene + 2 H+ <=> trans-1,2-Dichloroethene + Hydrochloric acid (R05500, EC 1.21.99.5). Catalysed by tetrachloroethene reductive dehalogenase: SJPD1_1504; tetrachloroethene reductive dehalogenase membrane anchor: SJPD1_1505.
- Trichloroethene => cis-1,2-Dichloroethene. Trichloroethene + 2 H+ <=> cis-1,2-Dichloroethene + Hydrochloric acid (R05501, EC 1.21.99.5). Catalysed by tetrachloroethene reductive dehalogenase: SJPD1_1504; tetrachloroethene reductive dehalogenase membrane anchor: SJPD1_1505.
